One subsystem of KBase model GCF_000196135.1, a genome-scale metabolic model of Wolinella succinogenes DSM 1740: 19 reactions and 17 genes.
The model file names no subsystems; reactions are grouped by the subsystem or pathway that their identifiers have in BiGG, VMH, KEGG or MetaCyc, so a group may be only a fragment of its pathway.

- ATP + Shikimate <=> ADP + H+ + 3-phosphoshikimate in the cytosol. ATP:shikimate 3-phosphotransferase (EC 2.7.1.71), encoded by WS_RS07120.
- Phosphoenolpyruvate + 3-phosphoshikimate <=> Phosphate + 5-O--1-Carboxyvinyl-3-phosphoshikimate in the cytosol. Phosphoenolpyruvate:3-phosphoshikimate 5-O-(1-carboxyvinyl)-transferase (EC 2.5.1.19), encoded by WS_RS06265.
- 5-O--1-Carboxyvinyl-3-phosphoshikimate => Phosphate + Chorismate in the cytosol. 5-O-(1-Carboxyvinyl)-3-phosphoshikimate phosphate-lyase (chorismate-forming) (EC 4.2.3.5), encoded by WS_RS08915.
- L-Glutamine + Chorismate => Pyruvate + L-Glutamate + H+ + Anthranilate in the cytosol. Chorismate pyruvate-lyase (amino-accepting) (EC 4.1.3.27), encoded by WS_RS00420 and WS_RS10230.
- Anthranilate + PRPP => PPi + H+ + N-5-phosphoribosyl-anthranilate in the cytosol. N-(5-Phospho-D-ribosyl)anthranilate:pyrophosphate phosphoribosyl-transferase (EC 2.4.2.18), encoded by WS_RS09890.
- N-5-phosphoribosyl-anthranilate <=> 1-(2-carboxyphenylamino)-1-deoxyribulose 5-phosphate in the cytosol. N-(5-Phospho-beta-D-ribosyl)anthranilate ketol-isomerase (EC 5.3.1.24), encoded by WS_RS01100.
- H+ + 1-(2-carboxyphenylamino)-1-deoxyribulose 5-phosphate => H2O + CO2 + Indoleglycerol phosphate in the cytosol. 1-(2-Carboxyphenylamino)-1-deoxy-D-ribulose-5-phosphate carboxy-lyase(cyclizing) (EC 4.1.1.48), encoded by WS_RS08985.
- Indoleglycerol phosphate <=> Glyceraldehyde3-phosphate + indol in the cytosol. (1S,2R)-1-C-(indol-3-yl)glycerol 3-phosphate D-glyceraldehyde-3-phosphate-lyase (EC 4.1.2.8, 4.2.1.20), encoded by WS_RS08590 and WS_RS06450.
- L-Serine + indol => H2O + L-Tryptophan in the cytosol. L-serine hydro-lyase (adding indole; L-tryptophan-forming) (EC 4.2.1.122, 4.2.1.20), encoded by WS_RS08590 and WS_RS06450.
- NH3 + Chorismate => H2O + Pyruvate + H+ + Anthranilate in the cytosol. chorismate pyruvate-lyase (amino-accepting; anthranilate-forming) (EC 4.1.3.27), encoded by WS_RS00420 and WS_RS10230.
- Chorismate => Prephenate in the cytosol. Chorismate pyruvatemutase (EC 5.4.99.5), no gene assigned.
- NAD + Prephenate => NADH + CO2 + p-hydroxyphenylpyruvate in the cytosol. Prephenate:NAD+ oxidoreductase(decarboxylating) (EC 1.3.1.12), encoded by WS_RS01735.
- NADP + Prephenate => NADPH + CO2 + p-hydroxyphenylpyruvate in the cytosol. Prephenate:NADP+ oxidoreductase(decarboxylating) (EC 1.3.1.13), encoded by WS_RS01735.
- H+ + Prephenate => H2O + CO2 + Phenylpyruvate in the cytosol. prephenate hydro-lyase (decarboxylating; phenylpyruvate-forming) (EC 4.2.1.51, 4.2.1.91), encoded by WS_RS01655.
- Oxaloacetate + Pretyrosine <=> L-Aspartate + Prephenate in the cytosol. L-arogenate:2-oxoglutarate aminotransferase (EC 2.6.1.57, 2.6.1.78), encoded by WS_RS09405.
- NADP + Shikimate <=> NADPH + H+ + 3-Dehydroshikimate in the cytosol. Shikimate:NADP+ 3-oxidoreductase (EC 1.1.1.25, 1.1.1.282), encoded by WS_RS10215.
- H2O + Phosphoenolpyruvate + D-Erythrose4-phosphate => Phosphate + DAHP in the cytosol. Phosphoenolpyruvate:D-erythrose-4-phosphate C-(1-carboxyvinyl)transferase (phosphate hydrolysing, 2-carboxy-2-oxoethyl-forming) (EC 2.5.1.54, 4.1.2.15), encoded by WS_RS06930.
- DAHP => Phosphate + 5-Dehydroquinate in the cytosol. 2-Dehydro-3-deoxy-D-arabino-heptonate 7-phosphate phosphate-lyase (cyclyzing) (EC 4.2.3.4), encoded by WS_RS07195.
- 5-Dehydroquinate => H2O + 3-Dehydroshikimate in the cytosol. 3-Dehydroquinate hydro-lyase (EC 4.2.1.10), encoded by WS_RS07750.

Subsystem: Phenylalanine, tyrosine and tryptophan biosynthesis